# Ribosome - Rhodococcus sp. ZPP
KEGG pathway rhzp03010
Organism: Rhodococcus sp. ZPP (Prokaryotes > Bacteria > Actinomycetota > Rhodococcus)
Projected from a reference pathway through KEGG orthologs, so not all of it need apply to this organism.
Only part of this genome's gene assignments is listed here.
Class: Genetic Information Processing > Translation

Genes:
* rplJ (HYG77_07670): large subunit ribosomal protein L10 [K02864]
* rplK (HYG77_07680): large subunit ribosomal protein L11 [K02867]
* rplN (HYG77_27020): large subunit ribosomal protein L14 [K02874]
* rplO (HYG77_27065): large subunit ribosomal protein L15 [K02876]
* rplP (HYG77_27005): large subunit ribosomal protein L16 [K02878]
* rplR (HYG77_27050): large subunit ribosomal protein L18 [K02881]
* rplT (HYG77_02425): large subunit ribosomal protein L20 [K02887]
* rplU (HYG77_04315): large subunit ribosomal protein L21 [K02888]
* rplV (HYG77_26995): 50S ribosomal protein L22 [K02890]
* rplW (HYG77_26980): large subunit ribosomal protein L23 [K02892]
* rplX (HYG77_27025): large subunit ribosomal protein L24 [K02895]
* rpmA (HYG77_04310): large subunit ribosomal protein L27 [K02899]
* rpmD (HYG77_27060): large subunit ribosomal protein L30 [K02907]
* rpmG (HYG77_07710): large subunit ribosomal protein L33 [K02913]
* rpmG (HYG77_23460): large subunit ribosomal protein L33 [K02913]
* rpmH (HYG77_16050): large subunit ribosomal protein L34 [K02914]
* rpmJ (HYG77_27095): large subunit ribosomal protein L36 [K02919]
* rplE (HYG77_27030): large subunit ribosomal protein L5 [K02931]
* rplL (HYG77_07665): large subunit ribosomal protein L7/L12 [K02935]
* rplI (HYG77_16925): large subunit ribosomal protein L9 [K02939]
* rpsA (HYG77_02505): small subunit ribosomal protein S1 [K02945]
* rpsP (HYG77_28980): small subunit ribosomal protein S16 [K02959]
* rpsQ (HYG77_27015): small subunit ribosomal protein S17 [K02961]
* rpsS (HYG77_26990): small subunit ribosomal protein S19 [K02965]
* rpsB (HYG77_29080): small subunit ribosomal protein S2 [K02967]
* rpsC (HYG77_27000): small subunit ribosomal protein S3 [K02982]
* rpsD (HYG77_27110): small subunit ribosomal protein S4 [K02986]
* rpsE (HYG77_27055): small subunit ribosomal protein S5 [K02988]
* rpsF (HYG77_16910): small subunit ribosomal protein S6 [K02990]
* rpsG (HYG77_07425): small subunit ribosomal protein S7 [K02992]
* rpsH (HYG77_27040): small subunit ribosomal protein S8 [K02994]
* rpsI (HYG77_27210): small subunit ribosomal protein S9 [K02996]
